A KEGG organism pathway
Organism: Methanobacterium sp. ERen5 (Prokaryotes > Archaea > Methanobacteriota > Methanobacterium) (part 2 of 2)
Genes are placed on KEGG's reference pathway by orthology. The organism may not use every step.

Further reactions:
  Chorismate <=> Anthranilate. Chorismate + L-Glutamine <=> Anthranilate + Pyruvate + L-Glutamate (R00986, EC 4.1.3.27). Catalysed by anthranilate synthase component I: trpE; anthranilate synthase component II: NKF70_09855.
  1-(2-Carboxyphenylamino)-1-deoxy-D-ribulose 5-phosphate <=> Indoleglycerol phosphate. 1-(2-Carboxyphenylamino)-1-deoxy-D-ribulose 5-phosphate <=> Indoleglycerol phosphate + CO2 + H2O (R03508, EC 4.1.1.48). Catalysed by indole-3-glycerol phosphate synthase: NKF70_09860.
  Indoleglycerol phosphate <=> L-Tryptophan. L-Serine + Indoleglycerol phosphate <=> L-Tryptophan + D-Glyceraldehyde 3-phosphate + H2O (R02722, EC 4.2.1.20). Catalysed by tryptophan synthase alpha chain: trpA; tryptophan synthase beta chain: trpB; tryptophan synthase beta chain: NKF70_06815.
  L-Aspartate <=> beta-Alanine. L-Aspartate <=> beta-Alanine + CO2 (R00489, EC 4.1.1.15). Catalysed by glutamate decarboxylase: NKF70_12005, NKF70_13395.
  L-Arogenate <=> L-Phenylalanine. L-Arogenate <=> L-Phenylalanine + H2O + CO2 (R00691, EC 4.2.1.51). Catalysed by prephenate dehydratase: pheA.
  L-Glutamate + L-Cysteine => gamma-L-Glutamyl-L-cysteine. ATP + L-Glutamate + L-Cysteine <=> ADP + Orthophosphate + gamma-L-Glutamyl-L-cysteine (R00894, EC 6.3.2.2). Catalysed by glutamate---cysteine ligase: NKF70_14345.
  Acetate <=> Acetyl-CoA. ATP + Acetate + CoA <=> AMP + Diphosphate + Acetyl-CoA (R00235, EC 6.2.1.1). Catalysed by acetyl-CoA synthetase: NKF70_07590, acs (NKF70_10695), acs (NKF70_11690).
  L-Aspartate <=> Oxaloacetate. L-Aspartate + 2-Oxoglutarate <=> Oxaloacetate + L-Glutamate (R00355, EC 2.6.1.1). Catalysed by aspartate aminotransferase: NKF70_03085.
  sn-Glycerol 1-phosphate <=> 3-(O-Geranylgeranyl)-sn-glycerol 1-phosphate. Geranylgeranyl diphosphate + sn-Glycerol 1-phosphate <=> Diphosphate + 3-(O-Geranylgeranyl)-sn-glycerol 1-phosphate (R04158, EC 2.5.1.41). Catalysed by phosphoglycerol geranylgeranyltransferase: NKF70_08765.
  3-(O-Geranylgeranyl)-sn-glycerol 1-phosphate <=> 2,3-Bis-(O-geranylgeranyl)-sn-glycerol 1-phosphate. Geranylgeranyl diphosphate + 3-(O-Geranylgeranyl)-sn-glycerol 1-phosphate <=> Diphosphate + 2,3-Bis-(O-geranylgeranyl)-sn-glycerol 1-phosphate (R04520, EC 2.5.1.42). Catalysed by geranylgeranylglycerol-phosphate geranylgeranyltransferase: NKF70_04205.
  2,3-Bis-(O-geranylgeranyl)-sn-glycerol 1-phosphate <=> CDP-2,3-bis-(O-geranylgeranyl)-sn-glycerol. CTP + 2,3-Bis-(O-geranylgeranyl)-sn-glycerol 1-phosphate <=> Diphosphate + CDP-2,3-bis-(O-geranylgeranyl)-sn-glycerol (R08966, EC 2.7.7.67). Catalysed by CDP-2,3-bis-(O-geranylgeranyl)-sn-glycerol synthase: NKF70_10450.
  CDP-2,3-bis-(O-geranylgeranyl)-sn-glycerol <=> 2,3-Bis-(O-geranylgeranyl)-sn-glycero-1-phospho-L-serine. CDP-2,3-bis-(O-geranylgeranyl)-sn-glycerol + L-Serine <=> CMP + 2,3-Bis-(O-geranylgeranyl)-sn-glycero-1-phospho-L-serine (R10255, EC 2.7.8.38). Catalysed by archaetidylserine synthase: NKF70_07735.
  2,3-Bis-(O-geranylgeranyl)-sn-glycerol 1-phosphate <=> 2,3-Bis-(O-phytanyl)-sn-glycerol 1-phosphate. 2,3-Bis-(O-phytanyl)-sn-glycerol 1-phosphate + 8 NAD+ <=> 2,3-Bis-(O-geranylgeranyl)-sn-glycerol 1-phosphate + 8 NADH + 8 H+ (R10325, EC 1.3.1.101). Catalysed by digeranylgeranylglycerophospholipid reductase: NKF70_04595, NKF70_08080, NKF70_09965.
  2,3-Bis-(O-geranylgeranyl)-sn-glycerol 1-phosphate <=> 2,3-Bis-(O-phytanyl)-sn-glycerol 1-phosphate. 2,3-Bis-(O-phytanyl)-sn-glycerol 1-phosphate + 8 NADP+ <=> 2,3-Bis-(O-geranylgeranyl)-sn-glycerol 1-phosphate + 8 NADPH + 8 H+ (R10326, EC 1.3.1.101). Catalysed by digeranylgeranylglycerophospholipid reductase: NKF70_04595, NKF70_08080, NKF70_09965.
  2,3-Bis-(O-geranylgeranyl)-sn-glycerol 1-phosphate <=> 2,3-Bis-(O-phytanyl)-sn-glycerol 1-phosphate. 2,3-Bis-(O-phytanyl)-sn-glycerol 1-phosphate + Acceptor <=> 2,3-Bis-(O-geranylgeranyl)-sn-glycerol 1-phosphate + Reduced acceptor (R10331, EC 1.3.7.11). Catalysed by digeranylgeranylglycerophospholipid reductase: NKF70_04595, NKF70_08080, NKF70_09965.
  Pyruvate <=> Phosphoenolpyruvate. ATP + Pyruvate + H2O <=> AMP + Phosphoenolpyruvate + Orthophosphate (R00199, EC 2.7.9.2). Catalysed by pyruvate, water dikinase: ppsA (NKF70_05095).
  Pyruvate <=> Acetyl-CoA. Pyruvate + CoA + NAD+ <=> Acetyl-CoA + CO2 + NADH + H+ (R00209, EC 1.2.1.104). Catalysed by dihydrolipoyl dehydrogenase: NKF70_09835.
  Pyruvate <=> Acetyl-CoA. 2 Reduced ferredoxin + Acetyl-CoA + CO2 + 2 H+ <=> 2 Oxidized ferredoxin + Pyruvate + CoA (R01196, EC 1.2.7.1, 1.2.7.11). Catalysed by pyruvate ferredoxin oxidoreductase alpha subunit: porA (NKF70_04500); pyruvate ferredoxin oxidoreductase beta subunit: porB (NKF70_04505); pyruvate ferredoxin oxidoreductase delta subunit: porD (NKF70_04495); pyruvate ferredoxin oxidoreductase gamma subunit: porC (NKF70_04490); 2-oxoglutarate/2-oxoacid ferredoxin oxidoreductase subunit alpha: NKF70_07610, NKF70_07830, NKF70_13220; 2-oxoglutarate/2-oxoacid ferredoxin oxidoreductase subunit beta: NKF70_07615, NKF70_07835, NKF70_13215.
  4-Coumarate <=> 4-Hydroxystyrene. 4-Coumarate <=> 4-Hydroxystyrene + CO2 (R02952, EC 4.1.1.102). Catalysed by flavin prenyltransferase: NKF70_01505.
  Sinapyl alcohol <=> Syringyl lignin (R03919, EC 1.11.1.21). Catalysed by catalase-peroxidase: katG (NKF70_04355).
  L-Tyrosine <=> 3-(4-Hydroxyphenyl)pyruvate. L-Tyrosine + 2-Oxoglutarate <=> 3-(4-Hydroxyphenyl)pyruvate + L-Glutamate (R00734, EC 2.6.1.1, 2.6.1.9). Catalysed by aspartate aminotransferase: NKF70_03085; histidinol-phosphate aminotransferase: hisC.
  Coniferyl alcohol <=> Guaiacyl lignin (R02596, EC 1.11.1.21). Catalysed by catalase-peroxidase: katG.
  4-Coumaryl alcohol <=> p-Hydroxyphenyl lignin (R04007, EC 1.11.1.21). Catalysed by catalase-peroxidase: katG.
  2-Oxoglutarate <=> (R)-2-Hydroxybutane-1,2,4-tricarboxylate. Acetyl-CoA + H2O + 2-Oxoglutarate <=> (R)-2-Hydroxybutane-1,2,4-tricarboxylate + CoA (R00271, EC 2.3.3.14). Catalysed by methanogen homocitrate synthase: NKF70_09710.
  (R)-2-Hydroxybutane-1,2,4-tricarboxylate <=> (Z)-But-1-ene-1,2,4-tricarboxylate. (R)-2-Hydroxybutane-1,2,4-tricarboxylate <=> (Z)-But-1-ene-1,2,4-tricarboxylate + H2O (R03444, EC 4.2.1.114). Catalysed by methanogen homoaconitase large subunit: hacA (NKF70_09715); methanogen homoaconitase small subunit: hacB (NKF70_10465).
  2-Oxoglutarate <=> Succinyl-CoA. 2 Reduced ferredoxin + Succinyl-CoA + CO2 + 2 H+ <=> 2 Oxidized ferredoxin + 2-Oxoglutarate + CoA (R01197, EC 1.2.7.11, 1.2.7.3). Catalysed by 2-oxoglutarate/2-oxoacid ferredoxin oxidoreductase subunit alpha: NKF70_07610, NKF70_07830, NKF70_13220; 2-oxoglutarate/2-oxoacid ferredoxin oxidoreductase subunit beta: NKF70_07615, NKF70_07835, NKF70_13215; 2-oxoglutarate ferredoxin oxidoreductase subunit delta: NKF70_07825; 2-oxoglutarate ferredoxin oxidoreductase subunit gamma: NKF70_07840.
  2-Oxoglutarate <=> Succinyl-CoA. 2-Oxoglutarate + CoA + NAD+ <=> Succinyl-CoA + CO2 + NADH + H+ (R08549, EC 1.2.1.105). Catalysed by dihydrolipoyl dehydrogenase: NKF70_09835.
  N-Acetyl-L-glutamate <=> N-Acetyl-L-glutamate 5-phosphate. ATP + N-Acetyl-L-glutamate <=> ADP + N-Acetyl-L-glutamate 5-phosphate (R02649, EC 2.7.2.8). Catalysed by acetylglutamate kinase: argB (NKF70_01655).
  Protoporphyrin <=> Magnesium protoporphyrin. ATP + Protoporphyrin + Magnesium cation + H2O <=> ADP + Orthophosphate + Magnesium protoporphyrin + 2 H+ (R03877, EC 6.6.1.1). Catalysed by magnesium chelatase subunit D: NKF70_08745; magnesium chelatase subunit I: NKF70_08735.
  3-Phospho-D-glycerate <=> 3-Phospho-D-glyceroyl phosphate. ATP + 3-Phospho-D-glycerate <=> ADP + 3-Phospho-D-glyceroyl phosphate (R01512, EC 2.7.2.3). Catalysed by phosphoglycerate kinase: NKF70_07870.
  3-Phospho-D-glycerate <=> 3-Phosphonooxypyruvate. 3-Phospho-D-glycerate + NAD+ <=> 3-Phosphonooxypyruvate + NADH + H+ (R01513, EC 1.1.1.95). Catalysed by D-3-phosphoglycerate dehydrogenase / 2-oxoglutarate reductase: serA (NKF70_04885).
  L-Serine <=> O-Phospho-L-serine. O-Phospho-L-serine + H2O <=> L-Serine + Orthophosphate (R00582, EC 3.1.3.3). Catalysed by phosphoserine phosphatase: serB (NKF70_09690).
  L-Cystathionine <=> L-Cysteine. L-Cystathionine + H2O <=> L-Cysteine + Ammonia + 2-Oxobutanoate (R01001, EC 4.4.1.1). Catalysed by cystathionine gamma-lyase / homocysteine desulfhydrase: NKF70_14295.
  L-Cystathionine <=> L-Homocysteine. L-Cystathionine + H2O <=> L-Homocysteine + Ammonia + Pyruvate (R01286, EC 4.4.1.13). Catalysed by cysteine-S-conjugate beta-lyase: NKF70_00505.
  2-(2'-Methylthio)ethylmalic acid <=> 3-(2'-Methylthio)ethylmalic acid (R08620, EC 4.2.1.170). Catalysed by 3-isopropylmalate/(R)-2-methylmalate dehydratase large subunit: hacA.
  2-Oxo-5-methylthiopentanoic acid <=> Homomethionine. 2-Oxo-5-methylthiopentanoic acid + L-Amino acid <=> Homomethionine + 2-Oxo acid (R08622, EC 2.6.1.-). Catalysed by branched-chain amino acid aminotransferase: NKF70_06560.
  L-Homocysteine <=> L-Methionine. 5-Methyltetrahydropteroyltri-L-glutamate + L-Homocysteine <=> Tetrahydropteroyltri-L-glutamate + L-Methionine (R04405, EC 2.1.1.14). Catalysed by 5-methyltetrahydropteroyltriglutamate--homocysteine methyltransferase: NKF70_09145.
  2-Phospho-D-glycerate <=> Phosphoenolpyruvate. 2-Phospho-D-glycerate <=> Phosphoenolpyruvate + H2O (R00658, EC 4.2.1.11). Catalysed by enolase 1/2/3: eno (NKF70_02525).
  2-Phospho-D-glycerate <=> 3-Phospho-D-glycerate (R01518, EC 5.4.2.12). Catalysed by 2,3-bisphosphoglycerate-independent phosphoglycerate mutase: NKF70_08645.
  Ammonia <=> Carbamoyl phosphate. ATP + Ammonia + HCO3- <=> ADP + Carbamoyl phosphate + H2O (R00150, EC 2.7.2.2). Catalysed by carbamate kinase: arcC (NKF70_01130).
  Ammonia <=> L-Glutamine. L-Glutamine + H2O <=> L-Glutamate + Ammonia (R00256, EC 3.5.1.2, 6.3.5.5). Catalysed by carbamoyl-phosphate synthase large subunit: carB; carbamoyl-phosphate synthase small subunit: carA; phosphoribosylformylglycinamidine synthase subunit PurQ / glutaminase: purQ (NKF70_09410).
  Phosphatidylserine <=> Phosphatidylethanolamine. Phosphatidylserine <=> Phosphatidylethanolamine + CO2 (R02055, EC 4.1.1.65). Catalysed by phosphatidylserine decarboxylase: NKF70_07725.
  ADP <=> ATP. ATP + NDP <=> ADP + Nucleoside triphosphate (R00331, EC 2.7.4.6). Catalysed by nucleoside-diphosphate kinase: ndk (NKF70_03645).
  N-Acetyl-L-glutamate 5-semialdehyde <=> N-Acetyl-L-glutamate 5-phosphate. N-Acetyl-L-glutamate 5-semialdehyde + Orthophosphate + NADP+ <=> N-Acetyl-L-glutamate 5-phosphate + NADPH + H+ (R03443, EC 1.2.1.38). Catalysed by N-acetyl-gamma-glutamyl-phosphate reductase: argC (NKF70_01665).
  D-Fructose 1,6-bisphosphate <=> Glycerone phosphate + D-Glyceraldehyde 3-phosphate (R01068, EC 4.1.2.13). Catalysed by fructose 1,6-bisphosphate aldolase/phosphatase: NKF70_03780; fructose-bisphosphate aldolase / 2-amino-3,7-dideoxy-D-threo-hept-6-ulosonate synthase: NKF70_13720.
  D-Glyceraldehyde 3-phosphate <=> Glycerone phosphate (R01015, EC 5.3.1.1). Catalysed by triosephosphate isomerase (TIM): tpiA (NKF70_07865).
  D-Glyceraldehyde 3-phosphate <=> 3-Phospho-D-glyceroyl phosphate. D-Glyceraldehyde 3-phosphate + Orthophosphate + NAD+ <=> 3-Phospho-D-glyceroyl phosphate + NADH + H+ (R01061, EC 1.2.1.59). Catalysed by glyceraldehyde-3-phosphate dehydrogenase (NAD(P)+) (phosphorylating): NKF70_08015.
  D-Glyceraldehyde 3-phosphate <=> 3-Phospho-D-glyceroyl phosphate. D-Glyceraldehyde 3-phosphate + Orthophosphate + NADP+ <=> 3-Phospho-D-glyceroyl phosphate + NADPH + H+ (R01063, EC 1.2.1.59). Catalysed by glyceraldehyde-3-phosphate dehydrogenase (NAD(P)+) (phosphorylating): NKF70_08015.
  D-Ribose 5-phosphate <=> 5-Phospho-alpha-D-ribose 1-diphosphate. ATP + D-Ribose 5-phosphate <=> AMP + 5-Phospho-alpha-D-ribose 1-diphosphate (R01049, EC 2.7.6.1). Catalysed by ribose-phosphate pyrophosphokinase: NKF70_09110.
  D-Ribose 5-phosphate <=> D-Ribulose 5-phosphate (R01056, EC 5.3.1.6). Catalysed by ribose 5-phosphate isomerase A: rpiA (NKF70_01330).
  D-Fructose 6-phosphate <=> D-Fructose 1,6-bisphosphate. D-Fructose 1,6-bisphosphate + H2O <=> D-Fructose 6-phosphate + Orthophosphate (R00762, EC 3.1.3.11). Catalysed by fructose 1,6-bisphosphate aldolase/phosphatase: NKF70_03780.
  L-Aspartate 4-semialdehyde + 6-Deoxy-5-ketofructose 1-phosphate <=> 2-Amino-3,7-dideoxy-D-threo-hept-6-ulosonic acid. L-Aspartate 4-semialdehyde + 6-Deoxy-5-ketofructose 1-phosphate <=> 2-Amino-3,7-dideoxy-D-threo-hept-6-ulosonic acid + Hydroxypyruvaldehyde phosphate (R08568, EC 2.2.1.10). Catalysed by fructose-bisphosphate aldolase / 2-amino-3,7-dideoxy-D-threo-hept-6-ulosonate synthase: NKF70_13720.
  L-2-Aminoadipate <=> 2-Oxoadipate. L-2-Aminoadipate + 2-Oxoglutarate <=> 2-Oxoadipate + L-Glutamate (R01939, EC 2.6.1.39). Catalysed by 2-aminoadipate transaminase: NKF70_03100.
  2-Oxoadipate <=> Glutaryl-CoA. 2-Oxoadipate + CoA + NAD+ <=> Glutaryl-CoA + CO2 + NADH + H+ (R01933, EC 1.2.1.-). Catalysed by dihydrolipoyl dehydrogenase: NKF70_09835.
  Sirohydrochlorin <=> Nickel-sirohydrochlorin. Sirohydrochlorin + Nickel(2+) <=> Nickel-sirohydrochlorin + 2 H+ (R11626, EC 4.99.1.11). Catalysed by sirohydrochlorin cobalto/nickelchelatase: cfbA (NKF70_06155).
  Nickel-sirohydrochlorin a,c-diamide <=> 15,17(3)-Seco-F430-17(3)-acid. ATP + Nickel-sirohydrochlorin a,c-diamide + 3 Reduced acceptor + H2O <=> ADP + Orthophosphate + 15,17(3)-Seco-F430-17(3)-acid + 3 Acceptor (R11628, EC 6.3.3.7). Catalysed by Ni-sirohydrochlorin a,c-diamide reductive cyclase subunit CfbD: cfbD (NKF70_06990).
  15,17(3)-Seco-F430-17(3)-acid <=> Coenzyme F430. 15,17(3)-Seco-F430-17(3)-acid + ATP <=> Coenzyme F430 + ADP + Orthophosphate (R11629, EC 6.4.1.9). Catalysed by coenzyme F430 synthetase: cfbE (NKF70_08185).
  Indole <=> L-Tryptophan. L-Serine + Indole <=> L-Tryptophan + H2O (R00674, EC 4.2.1.20). Catalysed by tryptophan synthase alpha chain: trpA; tryptophan synthase beta chain: trpB; tryptophan synthase beta chain: NKF70_06815.
  L-Arginine <=> Agmatine. L-Arginine <=> Agmatine + CO2 (R00566, EC 4.1.1.19). Catalysed by arginine decarboxylase: NKF70_08170.
  Agmatine <=> Putrescine. Agmatine + H2O <=> Putrescine + Urea (R01157, EC 3.5.3.11). Catalysed by agmatinase: speB (NKF70_08160).
  Prephenate <=> 3-(4-Hydroxyphenyl)pyruvate. Prephenate + NAD+ <=> 3-(4-Hydroxyphenyl)pyruvate + CO2 + NADH + H+ (R01728, EC 1.3.1.12). Catalysed by prephenate dehydrogenase: NKF70_09755.
  (S)-Malate <=> Fumarate. (S)-Malate <=> Fumarate + H2O (R01082, EC 4.2.1.2). Catalysed by fumarate hydratase subunit alpha: NKF70_04850; fumarate hydratase subunit beta: NKF70_02905, NKF70_05085.
  D-Glucose 6-phosphate <=> 1D-myo-Inositol 3-phosphate (R07324, EC 5.5.1.4). Catalysed by myo-inositol-1-phosphate synthase: NKF70_05005.
  1D-myo-Inositol 3-phosphate <=> myo-Inositol. 1D-myo-Inositol 3-phosphate + H2O <=> myo-Inositol + Orthophosphate (R01187, EC 3.1.3.25). Catalysed by myo-inositol-1(or 4)-monophosphatase: NKF70_08175.
  L-Homoserine <=> O-Succinyl-L-homoserine. Succinyl-CoA + L-Homoserine <=> CoA + O-Succinyl-L-homoserine (R01777, EC 2.3.1.46). Catalysed by homoserine O-acetyltransferase/O-succinyltransferase: NKF70_14620.
  Succinate <=> Fumarate. Succinate + NAD+ <=> Fumarate + NADH + H+ (R00402, EC 1.3.1.6). Catalysed by NADH-dependent fumarate reductase subunit A: NKF70_09425.
  Succinate <=> Succinyl-CoA. ATP + Succinate + CoA <=> ADP + Orthophosphate + Succinyl-CoA (R00405, EC 6.2.1.5). Catalysed by succinyl-CoA synthetase alpha subunit: sucD (NKF70_03545).
  Succinate <=> Fumarate. Quinone + Succinate <=> Hydroquinone + Fumarate (R02164, EC 1.3.5.1). Catalysed by succinate dehydrogenase flavoprotein subunit: NKF70_09430; succinate dehydrogenase iron-sulfur subunit: NKF70_09435.
  Succinate <=> Fumarate. Fumarate + Coenzyme M + Coenzyme B <=> Succinate + Coenzyme M 7-mercaptoheptanoylthreonine-phosphate heterodisulfide (R10660, EC 1.3.4.1). Catalysed by fumarate reductase (CoM/CoB) subunit A: NKF70_06950; fumarate reductase (CoM/CoB) subunit B: NKF70_03355.
  AMP <=> ADP. ATP + AMP <=> 2 ADP (R00127, EC 2.7.4.3). Catalysed by adenylate kinase: NKF70_02610, NKF70_09895; adenylate kinase: NKF70_04095.
  IMP <=> 1-(5'-Phosphoribosyl)-5-formamido-4-imidazolecarboxamide. IMP + H2O <=> 1-(5'-Phosphoribosyl)-5-formamido-4-imidazolecarboxamide (R01127, EC 3.5.4.10). Catalysed by IMP cyclohydrolase: NKF70_07695.
  IMP <=> Xanthosine 5'-phosphate. IMP + NAD+ + H2O <=> Xanthosine 5'-phosphate + NADH + H+ (R01130, EC 1.1.1.205). Catalysed by IMP dehydrogenase: guaB (NKF70_01530).
  L-Asparagine <=> L-Aspartate. ATP + L-Aspartate + L-Glutamine + H2O <=> AMP + Diphosphate + L-Asparagine + L-Glutamate (R00578, EC 6.3.5.4). Catalysed by asparagine synthase (glutamine-hydrolysing): NKF70_00550, NKF70_02325.
  L-Leucine <=> 4-Methyl-2-oxopentanoate. L-Leucine + 2-Oxoglutarate <=> 4-Methyl-2-oxopentanoate + L-Glutamate (R01090, EC 2.6.1.42). Catalysed by branched-chain amino acid aminotransferase: NKF70_06560.
  Homoisocitrate <=> 2-Oxoadipate. Homoisocitrate + NAD+ <=> 2-Oxoadipate + CO2 + NADH + H+ (R01934, EC 1.1.1.87). Catalysed by methanogen homoisocitrate dehydrogenase: aksF (NKF70_03785).
  N-Acetylornithine <=> N-Acetyl-L-glutamate 5-semialdehyde. N-Acetylornithine + 2-Oxoglutarate <=> N-Acetyl-L-glutamate 5-semialdehyde + L-Glutamate (R02283, EC 2.6.1.11). Catalysed by acetylornithine/N-succinyldiaminopimelate aminotransferase: NKF70_06435.
  5-Phosphoribosylamine <=> 5'-Phosphoribosylglycinamide. ATP + 5-Phosphoribosylamine + Glycine <=> ADP + Orthophosphate + 5'-Phosphoribosylglycinamide (R04144, EC 6.3.4.13). Catalysed by phosphoribosylamine---glycine ligase: purD (NKF70_06605).
  5'-Phosphoribosyl-N-formylglycinamide <=> 2-(Formamido)-N1-(5'-phosphoribosyl)acetamidine. ATP + 5'-Phosphoribosyl-N-formylglycinamide + L-Glutamine + H2O <=> ADP + Orthophosphate + 2-(Formamido)-N1-(5'-phosphoribosyl)acetamidine + L-Glutamate (R04463, EC 6.3.5.3). Catalysed by phosphoribosylformylglycinamidine synthase subunit PurS: purS (NKF70_09415); phosphoribosylformylglycinamidine synthase subunit PurQ / glutaminase: purQ; phosphoribosylformylglycinamidine synthase subunit PurL: purL (NKF70_06290).
  2-(Formamido)-N1-(5'-phosphoribosyl)acetamidine <=> Aminoimidazole ribotide. ATP + 2-(Formamido)-N1-(5'-phosphoribosyl)acetamidine <=> ADP + Orthophosphate + Aminoimidazole ribotide (R04208, EC 6.3.3.1). Catalysed by phosphoribosylformylglycinamidine cyclo-ligase: purM (NKF70_05385).
  5-Carboxyamino-1-(5-phospho-D-ribosyl)imidazole <=> 1-(5-Phospho-D-ribosyl)-5-amino-4-imidazolecarboxylate (R07405, EC 5.4.99.18). Catalysed by 5-(carboxyamino)imidazole ribonucleotide mutase: purE (NKF70_06175).
  1-(5-Phospho-D-ribosyl)-5-amino-4-imidazolecarboxylate <=> 1-(5'-Phosphoribosyl)-5-amino-4-(N-succinocarboxamide)-imidazole. ATP + 1-(5-Phospho-D-ribosyl)-5-amino-4-imidazolecarboxylate + L-Aspartate <=> ADP + Orthophosphate + 1-(5'-Phosphoribosyl)-5-amino-4-(N-succinocarboxamide)-imidazole (R04591, EC 6.3.2.6). Catalysed by phosphoribosylaminoimidazole-succinocarboxamide synthase: NKF70_09420.
  1-(5'-Phosphoribosyl)-5-amino-4-(N-succinocarboxamide)-imidazole <=> 1-(5'-Phosphoribosyl)-5-amino-4-imidazolecarboxamide. 1-(5'-Phosphoribosyl)-5-amino-4-(N-succinocarboxamide)-imidazole <=> Fumarate + 1-(5'-Phosphoribosyl)-5-amino-4-imidazolecarboxamide (R04559, EC 4.3.2.2). Catalysed by adenylosuccinate lyase: purB (NKF70_07200).
  1-(5'-Phosphoribosyl)-5-amino-4-imidazolecarboxamide <=> 1-(5'-Phosphoribosyl)-5-formamido-4-imidazolecarboxamide. Formate + ATP + 1-(5'-Phosphoribosyl)-5-amino-4-imidazolecarboxamide <=> ADP + Orthophosphate + 1-(5'-Phosphoribosyl)-5-formamido-4-imidazolecarboxamide (R06975, EC 6.3.4.23). Catalysed by 5-formaminoimidazole-4-carboxamide-1-(beta)-D-ribofuranosyl 5'-monophosphate synthetase: NKF70_05370.
  Homoisocitrate <=> (Z)-But-1-ene-1,2,4-tricarboxylate. Homoisocitrate <=> (Z)-But-1-ene-1,2,4-tricarboxylate + H2O (R04371, EC 4.2.1.114). Catalysed by methanogen homoaconitase large subunit: hacA; methanogen homoaconitase small subunit: hacB.
  UDP-glucose <=> D-Glucose 1-phosphate. UTP + D-Glucose 1-phosphate <=> Diphosphate + UDP-glucose (R00289, EC 2.7.7.9). Catalysed by UTP--glucose-1-phosphate uridylyltransferase: galU (NKF70_09600).
  UDP-glucose <=> alpha,alpha'-Trehalose 6-phosphate. UDP-glucose + alpha-D-Glucose 6-phosphate <=> UDP + alpha,alpha'-Trehalose 6-phosphate (R02737, EC 2.4.1.15). Catalysed by trehalose 6-phosphate synthase: NKF70_13950.
  alpha,alpha'-Trehalose 6-phosphate <=> alpha,alpha-Trehalose. alpha,alpha'-Trehalose 6-phosphate + H2O <=> alpha,alpha-Trehalose + Orthophosphate (R02778, EC 3.1.3.12). Catalysed by trehalose 6-phosphate phosphatase: otsB (NKF70_11535), otsB (NKF70_13955).
  Enzyme N6-(dihydrolipoyl)lysine + NAD+ <=> Enzyme N6-(lipoyl)lysine + NADH + H+ (R07618, EC 1.8.1.4). Catalysed by dihydrolipoyl dehydrogenase: NKF70_09835.

The pathway described above: Biosynthesis of secondary metabolites - Methanobacterium sp. ERen5
KEGG pathway meer01110

Modules complete in this genome:
  Valine/isoleucine biosynthesis, pyruvate => valine / 2-oxobutanoate => isoleucine (M00019)
  Cysteine biosynthesis, serine => cysteine (M00021)
  C10-C20 isoprenoid biosynthesis, bacteria (M00364)
  C10-C20 isoprenoid biosynthesis, archaea (M00365)
  Leucine biosynthesis, 2-oxoisovalerate => 2-oxoisocaproate (M00432)
